Pathway: Citrate cycle (TCA cycle) - Streptococcus salivarius HSISS4
KEGG pathway ssah00020
Organism: Streptococcus salivarius HSISS4 (Prokaryotes > Bacteria > Bacilli > Streptococcus)
Genes are placed on KEGG's reference pathway by orthology. The organism may not use every step.
Class: Metabolism > Carbohydrate metabolism

Citrate cycle, first carbon oxidation, oxaloacetate => 2-oxoglutarate (module M00010, complete in this genome)
1) Oxaloacetate + Acetyl-CoA <=> Citrate. Citrate + CoA <=> Acetyl-CoA + H2O + Oxaloacetate (R00351, EC 2.3.3.5). Catalysed by 2-methylcitrate synthase: gltA (HSISS4_00698).
2) Citrate <=> Isocitrate. Citrate <=> cis-Aconitate + H2O (R01325, EC 4.2.1.3). Catalysed by aconitate hydratase A / 2-methylisocitrate dehydratase: citB (HSISS4_00697). Then: Isocitrate <=> cis-Aconitate + H2O (R01900, EC 4.2.1.3). Catalysed by aconitate hydratase A / 2-methylisocitrate dehydratase: citB. Alternatively: Citrate <=> Isocitrate (R01324, EC 4.2.1.3). Catalysed by aconitate hydratase A / 2-methylisocitrate dehydratase: citB.
3) Isocitrate => 2-Oxoglutarate. Isocitrate + NADP+ <=> Oxalosuccinate + NADPH + H+ (R01899, EC 1.1.1.42). Catalysed by isocitrate dehydrogenase: icd (HSISS4_00699). Then: Oxalosuccinate <=> 2-Oxoglutarate + CO2 (R00268, EC 1.1.1.42). Catalysed by isocitrate dehydrogenase: icd. Alternatively: Isocitrate + NADP+ <=> 2-Oxoglutarate + CO2 + NADPH + H+ (R00267, EC 1.1.1.42). Catalysed by isocitrate dehydrogenase: icd.

Pyruvate oxidation, pyruvate => acetyl-CoA (module M00307, complete in this genome)
1) Pyruvate + Thiamin diphosphate => 2-(alpha-Hydroxyethyl)thiamine diphosphate. Pyruvate + Thiamin diphosphate <=> 2-(alpha-Hydroxyethyl)thiamine diphosphate + CO2 (R00014, EC 1.2.4.1). Catalysed by pyruvate dehydrogenase E1 component subunit alpha: acoA2 (HSISS4_00911); pyruvate dehydrogenase E1 component subunit beta: acoB2 (HSISS4_00912).
2) 2-(alpha-Hydroxyethyl)thiamine diphosphate + Enzyme N6-(lipoyl)lysine <=> [Dihydrolipoyllysine-residue acetyltransferase] S-acetyldihydrolipoyllysine + Thiamin diphosphate (R03270, EC 1.2.4.1). Catalysed by pyruvate dehydrogenase E1 component subunit alpha: acoA2; pyruvate dehydrogenase E1 component subunit beta: acoB2.
3) [Dihydrolipoyllysine-residue acetyltransferase] S-acetyldihydrolipoyllysine <=> Acetyl-CoA + Enzyme N6-(dihydrolipoyl)lysine. Acetyl-CoA + Enzyme N6-(dihydrolipoyl)lysine <=> CoA + [Dihydrolipoyllysine-residue acetyltransferase] S-acetyldihydrolipoyllysine (R02569, EC 2.3.1.12). Catalysed by pyruvate dehydrogenase E2 component (dihydrolipoyllysine-residue acetyltransferase): acoC1 (HSISS4_00603), acoC2 (HSISS4_00913).
- Alternative to steps 1-3: Pyruvate => Acetyl-CoA. Pyruvate + CoA + NAD+ <=> Acetyl-CoA + CO2 + NADH + H+ (R00209, EC 1.2.1.104). Catalysed by pyruvate dehydrogenase E1 component subunit alpha: acoA2; pyruvate dehydrogenase E1 component subunit beta: acoB2; dihydrolipoyl dehydrogenase: acoL1 (HSISS4_00600), acoL2 (HSISS4_00914); pyruvate dehydrogenase E2 component (dihydrolipoyllysine-residue acetyltransferase): acoC1, acoC2.
4) Enzyme N6-(dihydrolipoyl)lysine <=> Enzyme N6-(lipoyl)lysine. Enzyme N6-(dihydrolipoyl)lysine + NAD+ <=> Enzyme N6-(lipoyl)lysine + NADH + H+ (R07618, EC 1.8.1.4). Catalysed by dihydrolipoyl dehydrogenase: acoL1, acoL2.

Modules complete in this genome
- Citrate cycle, first carbon oxidation, oxaloacetate => 2-oxoglutarate (M00010)
- Pyruvate oxidation, pyruvate => acetyl-CoA (M00307)
